Lactobacillus paracasei strain IIA (Tjmoutinho/Lactobacillus): Starch and sucrose metabolism
Organism: Lacticaseibacillus paracasei
11 reactions and 17 genes.
The model file names no subsystems; reactions are grouped by the subsystem or pathway that their identifiers have in BiGG, VMH, KEGG or MetaCyc, so a group may be only a fragment of its pathway.

reaction | equation | compartment | EC | gene rule | PMID
ATP:alpha-D-glucose-1-phosphate adenylyltransferase | ATP + Glucose-1-phosphate <=> PPi + ADPglucose | cytosol | 2.7.7.27 | 1597__SBML_DOToSBML_DOT__peg_._2885 and 1597__SBML_DOToSBML_DOT__peg_._2886 | -
alpha,alpha-Trehalose:orthophosphate beta-D-glucosyltransferase | Phosphate + TRHL <=> D-Glucose + beta-D-Glucose 1-phosphate | cytosol | 2.4.1.64 | 1597__SBML_DOToSBML_DOT__peg_._3212 or 1597__SBML_DOToSBML_DOT__peg_._867 | -
Maltose:phosphate 1-beta-D-glucosyltransferase | Phosphate + Maltose <=> D-Glucose + beta-D-Glucose 1-phosphate | cytosol | 2.4.1.8 | 1597__SBML_DOToSBML_DOT__peg_._3212 or 1597__SBML_DOToSBML_DOT__peg_._867 | -
alpha,alpha-Trehalose-6-phosphate phosphoglucohydrolase | H2O + Trehalose 6-phosphate <=> D-Glucose + D-glucose-6-phosphate | cytosol | 3.2.1.122, 3.2.1.93 | 1597__SBML_DOToSBML_DOT__peg_._1249 or 1597__SBML_DOToSBML_DOT__peg_._1453 or 1597__SBML_DOToSBML_DOT__peg_._3143 | -
Maltodextrin glucosidase (maltotriose) | H2O + Amylotriose <=> D-Glucose + Maltose | cytosol | 2.4.1.8, 3.2.1.20 | 1597__SBML_DOToSBML_DOT__peg_._2222 or 1597__SBML_DOToSBML_DOT__peg_._3214 or 1597__SBML_DOToSBML_DOT__peg_._869 | -
maltose glucohydrolase | H2O + Maltose => 2 D-Glucose | cytosol | 3.2.1.20 | (1597__SBML_DOToSBML_DOT__peg_._2222 or 1597__SBML_DOToSBML_DOT__peg_._3214 or 1597__SBML_DOToSBML_DOT__peg_._869) or 1597__SBML_DOToSBML_DOT__peg_._1455 or 1597__SBML_DOToSBML_DOT__peg_._2233 | -
beta-D-Glucose 1-phosphate 1,6-phosphomutase | beta-D-Glucose 1-phosphate <=> beta-D-Glucose 6-phosphate | cytosol | 5.4.2.6 | (1597__SBML_DOToSBML_DOT__peg_._3211 or 1597__SBML_DOToSBML_DOT__peg_._866) or (1597__SBML_DOToSBML_DOT__peg_._3211 or 1597__SBML_DOToSBML_DOT__peg_._866) | -
cellobiose glucohydrolase | H2O + CELB => 2 beta-D-Glucose | cytosol | 3.2.1.21 | 1597__SBML_DOToSBML_DOT__peg_._1166 | -
3-phospho-D-glyceroyl-phosphate:alpha-D-glucose-1-phosphate 6-phosphotransferase | H+ + Glucose-1-phosphate + 1,3-Bisphospho-D-glycerate <=> 3-Phosphoglycerate + alpha-D-glucose-1,6-biphosphate | cytosol | 2.7.1.106 | 1597__SBML_DOToSBML_DOT__peg_._412 | -
Maltose-6'-phosphate 6-phosphoglucohydrolase | H2O + maltose-6-phosphate => D-Glucose + D-glucose-6-phosphate | cytosol | 3.2.1.122 | 1597__SBML_DOToSBML_DOT__peg_._2212 | -
cellobiose glucohydrolase | H2O + CELB => 2 D-Glucose | cytosol | 3.2.1.21, 3.2.1.74 | 1597__SBML_DOToSBML_DOT__peg_._1166 | -